Fatty acid activation in an organism or community that the file does not name
Subsystem of JX_bin_7_pep (JianfengLiu1/Biohydrogen_GEMs_iMeta), a genome-scale metabolic model of an organism or community that the file does not name. It holds 5 reactions and 3 genes.
The model file names no subsystems; reactions are grouped by the subsystem or pathway that their identifiers have in BiGG, VMH, KEGG or MetaCyc, so a group may be only a fragment of its pathway.

1. Fatty acid  CoA ligase  hexadecanoate, EC 6.2.1.3
   ATP + CoA + Hexadecanoate (n-C16:0) -> AMP + Palmitoyl-CoA (n-C16:0CoA) + Diphosphate  (cytosol)
   Genes: JX_bin_7_GM000405 or JX_bin_7_GM001505 or JX_bin_7_GM001652

2. Fatty acid  CoA ligase  hexadecenoate
   ATP + CoA + Hexadecenoate (n-C16:1) -> AMP + Hexadecenoyl-CoA (n-C16:1CoA) + Diphosphate  (cytosol)
   Genes: JX_bin_7_GM000405 or JX_bin_7_GM001505 or JX_bin_7_GM001652

3. Fatty acid  CoA ligase  octadecanoate, EC 6.2.1.3
   ATP + CoA + Octadecanoate (n-C18:0) -> AMP + Diphosphate + Stearoyl-CoA (n-C18:0CoA)  (cytosol)
   Genes: JX_bin_7_GM000405

4. Fatty acid  CoA ligase  octadecenoate
   ATP + CoA + Octadecenoate (n-C18:1) -> AMP + Octadecenoyl-CoA (n-C18:1CoA) + Diphosphate  (cytosol)
   Genes: JX_bin_7_GM000405 or JX_bin_7_GM001505 or JX_bin_7_GM001652

5. Fatty-acid--CoA ligase (octanoate), EC 6.2.1.3
   ATP + CoA + Octanoate (n-C8:0) -> AMP + Octanoyl-CoA (n-C8:0CoA) + Diphosphate  (cytosol)

Genes: JX_bin_7_GM000405, JX_bin_7_GM001505, JX_bin_7_GM001652